One subsystem of AGORA2 Bacteroides dorei CL03T12C01, a genome-scale metabolic model of Bacteroides dorei CL03T12C01, version 2.01: 120 reactions and 46 genes.

- 1-Alkenyl-2-acylglycerol + CDPcholine ⇌ Choline plasmalogen + CMP + proton in the cytosol. CDPcholine:1-alkenyl-2-acylglycerol cholinephosphotransferase, encoded by GKD17_RS10840 [WP_007835678.1].
- 1-acyl-sn-glycerol 3-phosphate(2-) + Dodecanoyl-ACP (n-C12:0ACP) → acyl carrier protein + 1,2-didodecanoyl-sn-glycerol 3-phosphate in the cytosol. 1-tetradecanoyl-sn-glycerol 3-phosphate O-acyltransferase (n-C12:0) (EC 2.3.1.51), encoded by ABI39_RS11350 or GKD17_RS04575 [WP_007837033.1].
- 2-methylbutanoyl-CoA(4-) + acyl carrier protein ⇌ 2-methylbutanoyl-ACP,2-methylbutyryl-ACP + Coenzyme A in the cytosol. 2-methylbutanoyl-CoA[acyl-carrier-protein] transferase (EC 2.3.1.180), encoded by ABI39_RS16755 or WP_007851704.1 or ABI39_RS20620 or fabD [WP_008653546.1].
- 14-methyl-hexa-decanoyl-ACP + Coenzyme A ⇌ acyl carrier protein + fa12coa,Anteiso-C17:0 CoA Anteisoheptadecanoyl-CoA in the cytosol. 14-methyl-hexa-decanoyl-ACP[acyl-carrier-protein] transferase (EC 2.3.1.180), encoded by ABI39_RS16755 or WP_007851704.1 or ABI39_RS20620 or fabD [WP_008653546.1].
- 12-methyl-tetra-decanoyl-ACP + Coenzyme A ⇌ acyl carrier protein + fa4coa,Anteiso-C15:0 CoA Anteisopentadecanoyl-CoA in the cytosol. 12-methyl-tetra-decanoyl-ACP[acyl-carrier-protein] transferase (EC 2.3.1.180), encoded by fabD [WP_008653546.1] or ABI39_RS20620 or WP_007851704.1 or ABI39_RS16755.
- acyl carrier protein + isobutyryl-CoA(4-) ⇌ 2-methylpropionyl-ACP,isobutyryl-ACP + Coenzyme A in the cytosol. 2-methylpropionyl-CoA[acyl-carrier-protein] transferase (EC 2.3.1.180), encoded by ABI39_RS16755 or WP_007851704.1 or ABI39_RS20620 or fabD [WP_008653546.1].
- 14-methyl-pentadecanoyl-ACP + Coenzyme A ⇌ acyl carrier protein + fa6coa,Iso-C16:0 CoA Isohexadecanoyl-CoA in the cytosol. 14-methyl-pentadecanoyl-ACP[acyl-carrier-protein] transferase (EC 2.3.1.180), encoded by fabD [WP_008653546.1] or ABI39_RS20620 or WP_007851704.1 or ABI39_RS16755.
- 15-methyl-hexa-decanoyl-ACP + Coenzyme A ⇌ acyl carrier protein + fa11coa, Iso-C17:0 CoA Isoheptadecanoyl-CoA in the cytosol. 15-methyl-hexa-decanoyl-ACP[acyl-carrier-protein] transferase (EC 2.3.1.180), encoded by WP_007851704.1 or ABI39_RS16755 or ABI39_RS20620 or fabD [WP_008653546.1].
- 13-methyl-tetra-decanoyl-ACP + Coenzyme A ⇌ acyl carrier protein + fa3coa,Iso-C15:0 CoA Isopentadecanoyl-CoA in the cytosol. 13-methyl-tetra-decanoyl-ACP[acyl-carrier-protein] transferase (EC 2.3.1.180), encoded by fabD [WP_008653546.1] or ABI39_RS20620 or WP_007851704.1 or ABI39_RS16755.
- 12-methyl-tridecanoyl-ACP + Coenzyme A ⇌ acyl carrier protein + fa1coa,Iso-C14:0 CoA Isotetradecanoyl-CoA in the cytosol. 12-methyl-tridecanoyl-ACP[acyl-carrier-protein] transferase (EC 2.3.1.180), encoded by ABI39_RS16755 or WP_007851704.1 or ABI39_RS20620 or fabD [WP_008653546.1].
- acyl carrier protein + Isovaleryl-CoA ⇌ 3-methylbutanoyl-ACP,isovaleryl-ACP + Coenzyme A in the cytosol. 3-methylbutanoyl-CoA[acyl-carrier-protein] transferase (EC 2.3.1.180), encoded by fabD [WP_008653546.1] or ABI39_RS16755 or WP_007851704.1 or ABI39_RS20620.
- Coenzyme A + Palmitoyl-ACP (n-C16:0ACP) ⇌ acyl carrier protein + Palmitoyl-CoA (n-C16:0CoA) in the cytosol. hexadecanoyl-ACP[acyl-carrier-protein] transferase (EC 2.3.1.180), encoded by fabD [WP_008653546.1] or ABI39_RS20620 or ABI39_RS16755 or WP_007851704.1.
- Coenzyme A + Octadecanoyl-ACP (n-C18:0ACP) ⇌ acyl carrier protein + Stearoyl-CoA (n-C18:0CoA) in the cytosol. stearyl-ACP[acyl-carrier-protein] transferase (EC 2.3.1.180), encoded by fabD [WP_008653546.1] or ABI39_RS20620 or ABI39_RS16755 or WP_007851704.1.
- Coenzyme A + Myristoyl-ACP (n-C14:0ACP) ⇌ acyl carrier protein + Tetradecanoyl-CoA (n-C14:0CoA) in the cytosol. tetradecanoyl-ACP[acyl-carrier-protein] transferase (EC 2.3.1.180), encoded by ABI39_RS20620 or WP_007851704.1 or ABI39_RS16755 or fabD [WP_008653546.1].
- 1-tetradecanoyl-sn-glycerol 3-phosphate + Tetradecanoyl-CoA (n-C14:0CoA) → Coenzyme A + 1,2-ditetradecanoyl-sn-glycerol 3-phosphate in the cytosol. myristoyl-1-acylglycerol-3-phosphate O-acyltransferase (EC 2.3.1.51), encoded by ABI39_RS11350 or GKD17_RS04575 [WP_007837033.1].
- CTP + proton + 1,2-ditetradecanoyl-sn-glycerol 3-phosphate → CDP-1,2-ditetradecanoylglycerol + Diphosphate in the cytosol. CDP-diacylglycerol synthetase (n-C14:0) (EC 2.7.7.41), encoded by WP_007856225.1 or ABI39_RS09750.
- CDP-1,2-ditetradecanoylglycerol + L-serine → CMP + proton + phosphatidylserine (ditetradecanoyl, n-C14:0) in the cytosol. Phosphatidylserine syntase (n-C14:0) (EC 2.7.8.8), encoded by GKD17_RS03010 [WP_007840653.1] or ABI39_RS09525.
- proton + phosphatidylserine (ditetradecanoyl, n-C14:0) → Carbon dioxide + phosphatidylethanolamine (ditetradecanoyl, n-C14:0) in the cytosol. Phosphatidylserine decarboxylase (n-C14:0) (EC 4.1.1.65), encoded by ABI39_RS09530.
- 1-octadecanoyl-sn-glycerol 3-phosphate + Stearoyl-CoA (n-C18:0CoA) → Coenzyme A + 1,2-dioctadecanoyl-sn-glycerol 3-phosphate in the cytosol. stearoyl-1-acylglycerol-3-phosphate O-acyltransferase (EC 2.3.1.51), encoded by ABI39_RS11350 or GKD17_RS04575 [WP_007837033.1].
- CTP + proton + 1,2-dioctadecanoyl-sn-glycerol 3-phosphate → CDP-1,2-dioctadecanoylglycerol + Diphosphate in the cytosol. CDP-diacylglycerol synthetase (n-C18:0) (EC 2.7.7.41), encoded by ABI39_RS09750 or WP_007856225.1.
- CDP-1,2-dioctadecanoylglycerol + Glycerol 3-phosphate → CMP + proton + Phosphatidylglycerophosphate (dioctadecanoyl, n-C18:0) in the cytosol. Phosphatidylglycerol synthase (n-C18:0) (EC 2.7.8.5), no gene assigned.
- Water + Phosphatidylglycerophosphate (dioctadecanoyl, n-C18:0) → Phosphatidylglycerol (dioctadecanoyl, n-C18:0) + hydrogenphosphate in the cytosol. phosphatidylglycerol phosphate phosphatase (n-C18:0) (EC 3.1.3.27), no gene assigned.
- 2 Phosphatidylglycerol (dioctadecanoyl, n-C18:0) ⇌ cardiolipin (tetraoctadecanoyl, n-C18:0) + Glycerol in the cytosol. stearoyl-cardiolipin synthase (EC 2.7.8.-), encoded by ABI39_RS09245 or ABI39_RS09670.
- 2 Phosphatidylglycerol (ditetradecanoyl, n-C14:0) ⇌ cardiolipin (tetratetradecanoyl, n-C14:0) + Glycerol in the cytosol. myristoyl-cardiolipin synthase (EC 2.7.8.-), encoded by ABI39_RS09670 or ABI39_RS09245.
- 2 Phosphatidylglycerol (dihexadecanoyl, n-C16:0) ⇌ cardiolipin (tetrahexadecanoyl, n-C16:0) + Glycerol in the cytosol. palmitoyl-cardiolipin synthase (EC 2.7.8.-), encoded by ABI39_RS09670 or ABI39_RS09245.
- 2 Phosphatidylglycerol (12-methyl-tetradecanoyl, anteiso-C15) ⇌ cardiolipin (12-methyl-tetradecanoyl, anteiso-C15) + Glycerol in the cytosol. anteisopentadecanoyl-cardiolipin synthase (EC 2.7.8.-), encoded by ABI39_RS09670 or ABI39_RS09245.
- 2 Phosphatidylglycerol (14-methyl-hexadecanoyl, anteiso-C17) ⇌ cardiolipin (14-methyl-hexadecanoyl, anteiso-C17) + Glycerol in the cytosol. anteisoheptadecanoyl-cardiolipin synthase (EC 2.7.8.-), encoded by ABI39_RS09670 or ABI39_RS09245.
- 2 Phosphatidylglycerol (12-methyltridecanoyl, iso-C14) ⇌ cardiolipin (12-methyl-tridecanoyl, iso-C14) + Glycerol in the cytosol. isotetradecanoyl-cardiolipin synthase (EC 2.7.8.-), encoded by ABI39_RS09245 or ABI39_RS09670.
- 2 Phosphatidylglycerol (13-methyltetradecanoyl, iso-C15) ⇌ cardiolipin (13-methyl-tetradecanoyl, iso-C15) + Glycerol in the cytosol. isopentadecanoyl-cardiolipin synthase (EC 2.7.8.-), encoded by ABI39_RS09245 or ABI39_RS09670.
- 2 Phosphatidylglycerol (14-methylpentadecanoyl, iso-C16) ⇌ cardiolipin (14-methyl-pentadecanoyl, iso-C16) + Glycerol in the cytosol. isohexadecanoyl-cardiolipin synthase (EC 2.7.8.-), encoded by ABI39_RS09670 or ABI39_RS09245.
- 2 Phosphatidylglycerol (15-methyl-hexadecanoyl, iso-C17) ⇌ cardiolipin (15-methyl-hexadecanoyl, iso-C17) + Glycerol in the cytosol. isoheptadecanoyl-cardiolipin synthase (EC 2.7.8.-), encoded by ABI39_RS09670 or ABI39_RS09245.
- ATP + Glycerol → ADP + Glycerol 3-phosphate + proton in the cytosol. Glycerol Kinase (EC 2.7.1.30), encoded by WP_007843569.1.
- fa12coa,Anteiso-C17:0 CoA Anteisoheptadecanoyl-CoA + Glycerol 3-phosphate → 1-anteisoheptadecanoyl-sn-glycerol 3-phosphate (14-methyl-hexadecanoyl, anteiso-C17) + Coenzyme A in the cytosol. anteisoheptadecanoyl-glycerol-3-phosphate O-acyltransferase (EC 2.3.1.15), no gene assigned.
- 1-anteisoheptadecanoyl-sn-glycerol 3-phosphate (14-methyl-hexadecanoyl, anteiso-C17) + fa12coa,Anteiso-C17:0 CoA Anteisoheptadecanoyl-CoA → Coenzyme A + 1,2-dianteisoheptadecanoyl-sn-glycerol 3-phosphate (14-methyl-hexadecanoyl, anteiso-C17) in the cytosol. anteisoheptadecanoyl-1-acylglycerol-3-phosphate O-acyltransferase (EC 2.3.1.51), encoded by ABI39_RS11350 or GKD17_RS04575 [WP_007837033.1].
- CTP + proton + 1,2-dianteisoheptadecanoyl-sn-glycerol 3-phosphate (14-methyl-hexadecanoyl, anteiso-C17) → CDP-1,2-dianteisoheptadecanoylglycerol (14-methyl-hexadecanoyl, anteiso-C17) + Diphosphate in the cytosol. anteisoheptadecanoyl-phosphatidate cytidylyltransferase (EC 2.7.7.41), encoded by WP_007856225.1 or ABI39_RS09750.
- CDP-1,2-dianteisoheptadecanoylglycerol (14-methyl-hexadecanoyl, anteiso-C17) + Glycerol 3-phosphate → CMP + proton + Phosphatidylglycerophosphate (14-methyl-hexadecanoyl, anteiso-C17) in the cytosol. anteisoheptadecanoyl-CDPdiacylglycerolsn-glycerol-3-phosphate 3-phosphatidyltransferase (EC 2.7.8.5), no gene assigned.
- Water + Phosphatidylglycerophosphate (14-methyl-hexadecanoyl, anteiso-C17) → Phosphatidylglycerol (14-methyl-hexadecanoyl, anteiso-C17) + hydrogenphosphate in the cytosol. anteisoheptadecanoyl-Phosphatidylglycerophosphate phosphohydrolase (EC 3.1.3.27), no gene assigned.
- CDP-1,2-dianteisoheptadecanoylglycerol (14-methyl-hexadecanoyl, anteiso-C17) + L-serine → CMP + proton + Phosphatidylserine (14-methyl-hexadecanoyl, anteiso-C17) in the cytosol. anteisoheptadecanoyl-CDPdiacylglycerol-serine O-phosphatidyltransferase (EC 2.7.8.8), encoded by ABI39_RS09525 or GKD17_RS03010 [WP_007840653.1].
- proton + Phosphatidylserine (14-methyl-hexadecanoyl, anteiso-C17) → Carbon dioxide + Phosphatidylethanolamine (14-methyl-hexadecanoyl, anteiso-C17) in the cytosol. anteisoheptadecanoyl-phosphatidylserine decarboxylase (EC 4.1.1.65), encoded by ABI39_RS09530.
- Glycerol 3-phosphate + fa11coa, Iso-C17:0 CoA Isoheptadecanoyl-CoA → 1-isoheptadecanoyl-sn-glycerol 3-phosphate (15-methyl-hexadecanoyl, iso-C17) + Coenzyme A in the cytosol. isoheptadecanoyl-glycerol-3-phosphate O-acyltransferase (EC 2.3.1.15), no gene assigned.
- 1-isoheptadecanoyl-sn-glycerol 3-phosphate (15-methyl-hexadecanoyl, iso-C17) + fa11coa, Iso-C17:0 CoA Isoheptadecanoyl-CoA → Coenzyme A + 1,2-diisoheptadecanoyl-sn-glycerol 3-phosphate (15-methyl-hexadecanoyl, iso-C17) in the cytosol. isoheptadecanoyl-1-acylglycerol-3-phosphate O-acyltransferase (EC 2.3.1.51), encoded by ABI39_RS11350 or GKD17_RS04575 [WP_007837033.1].
- CTP + proton + 1,2-diisoheptadecanoyl-sn-glycerol 3-phosphate (15-methyl-hexadecanoyl, iso-C17) → CDP-1,2-diisoheptadecanoylglycerol (15-methyl-hexadecanoyl, iso-C17) + Diphosphate in the cytosol. isoheptadecanoyl-phosphatidate cytidylyltransferase (EC 2.7.7.41), encoded by ABI39_RS09750 or WP_007856225.1.
- CDP-1,2-diisoheptadecanoylglycerol (15-methyl-hexadecanoyl, iso-C17) + Glycerol 3-phosphate → CMP + proton + Phosphatidylglycerophosphate (15-methyl-hexadecanoyl, iso-C17) in the cytosol. isoheptadecanoyl-CDPdiacylglycerolsn-glycerol-3-phosphate 3-phosphatidyltransferase (EC 2.7.8.5), no gene assigned.
- Water + Phosphatidylglycerophosphate (15-methyl-hexadecanoyl, iso-C17) → Phosphatidylglycerol (15-methyl-hexadecanoyl, iso-C17) + hydrogenphosphate in the cytosol. isoheptadecanoyl-Phosphatidylglycerophosphate phosphohydrolase (EC 3.1.3.27), no gene assigned.
- CDP-1,2-diisoheptadecanoylglycerol (15-methyl-hexadecanoyl, iso-C17) + L-serine → CMP + proton + Phosphatidylserine (15-methyl-hexadecanoyl, iso-C17) in the cytosol. isoheptadecanoyl-CDPdiacylglycerol-serine O-phosphatidyltransferase (EC 2.7.8.8), encoded by GKD17_RS03010 [WP_007840653.1] or ABI39_RS09525.
- proton + Phosphatidylserine (15-methyl-hexadecanoyl, iso-C17) → Carbon dioxide + Phosphatidylethanolamine (15-methyl-hexadecanoyl, iso-C17) in the cytosol. isoheptadecanoyl-phosphatidylserine decarboxylase (EC 4.1.1.65), encoded by ABI39_RS09530.
- Glycerol 3-phosphate + Nicotinamide adenine dinucleotide ⇌ Dihydroxyacetone phosphate + proton + Nicotinamide adenine dinucleotide - reduced in the cytosol. Glycerol-3-Phosphate Dehydrogenase (NAD) (EC 1.1.1.94), encoded by ABI39_RS21145 or ABI39_RS21145.
- Dihydroxyacetone phosphate + Water → glycerone + hydrogenphosphate in the cytosol. Alkaline Phosphatase (EC 3.1.3.1), encoded by ABI39_RS07835 or WP_007852755.1 or GKD17_RS18060 [WP_005842359.1] or GKD17_RS01710 [WP_007834961.1] or ABI39_RS12790.
- Acyl coenzyme A + Dihydroxyacetone phosphate ⇌ 1-acylglycerone 3-phosphate(2-) + Coenzyme A + proton in the cytosol. Acyl-CoA:glycerone-phosphate O-acyltransferase, encoded by ABI39_RS10360 or metA [WP_007836728.1].
- Glycerol 3-phosphate + Nicotinamide adenine dinucleotide phosphate → Dihydroxyacetone phosphate + proton + Nicotinamide adenine dinucleotide phosphate - reduced in the cytosol. glycerol-3-phosphate dehydrogenase (NADP) (EC 1.1.1.94), encoded by ABI39_RS21145 or ABI39_RS21145.
- Glycerol 3-phosphate + Ubiquinone-8 → Dihydroxyacetone phosphate + Ubiquinol-8 in the cytosol. glycerol-3-phosphate dehydrogenase (ubiquinone-8) (EC 1.1.99.5), encoded by WP_007840051.1.
- Flavin adenine dinucleotide oxidized + Glycerol 3-phosphate → Dihydroxyacetone phosphate + Flavin adenine dinucleotide reduced in the cytosol. glycerol 3 phosphate dehydrogenase FAD irreversible, encoded by WP_007840051.1.
- CDP-1,2-dioctadecanoylglycerol + L-serine → CMP + proton + phosphatidylserine (dioctadecanoyl, n-C18:0) in the cytosol. Phosphatidylserine syntase (n-C18:0) (EC 2.7.8.8), encoded by ABI39_RS09525 or GKD17_RS03010 [WP_007840653.1].
- proton + phosphatidylserine (dioctadecanoyl, n-C18:0) → Carbon dioxide + phosphatidylethanolamine (dioctadecanoyl, n-C18:0) in the cytosol. Phosphatidylserine decarboxylase (n-C18:0) (EC 4.1.1.65), encoded by ABI39_RS09530.
- 1-hexadecanoyl-sn-glycerol 3-phosphate + Palmitoyl-CoA (n-C16:0CoA) → Coenzyme A + 1,2-dihexadecanoyl-sn-glycerol 3-phosphate in the cytosol. palmitoyl-1-acylglycerol-3-phosphate O-acyltransferase (EC 2.3.1.51), encoded by GKD17_RS04575 [WP_007837033.1] or ABI39_RS11350.
- CTP + proton + 1,2-dihexadecanoyl-sn-glycerol 3-phosphate → CDP-1,2-dihexadecanoylglycerol + Diphosphate in the cytosol. CDP-diacylglycerol synthetase (n-C16:0) (EC 2.7.7.41), encoded by WP_007856225.1 or ABI39_RS09750.
- CDP-1,2-dihexadecanoylglycerol + L-serine → CMP + proton + phosphatidylserine (dihexadecanoyl, n-C16:0) in the cytosol. Phosphatidylserine syntase (n-C16:0) (EC 2.7.8.8), encoded by ABI39_RS09525 or GKD17_RS03010 [WP_007840653.1].
- proton + phosphatidylserine (dihexadecanoyl, n-C16:0) → Carbon dioxide + phosphatidylethanolamine (dihexadecanoyl, n-C16:0) in the cytosol. Phosphatidylserine decarboxylase (n-C16:0) (EC 4.1.1.65), encoded by ABI39_RS09530.
- 1-isotetradecanoyl-sn-glycerol 3-phosphate (12-methyl-tridecanoyl, iso-C14) + fa1coa,Iso-C14:0 CoA Isotetradecanoyl-CoA → Coenzyme A + proton + 1,2-diisotetradecanoyl-sn-glycerol 3-phosphate (12-methyl-tridecanoyl, iso-C14) in the cytosol. isotetradecanoyl-1-acylglycerol-3-phosphate O-acyltransferase (EC 2.3.1.51), encoded by GKD17_RS04575 [WP_007837033.1] or ABI39_RS11350.
- CTP + proton + 1,2-diisotetradecanoyl-sn-glycerol 3-phosphate (12-methyl-tridecanoyl, iso-C14) → CDP-1,2-diisotetradecanoylglycerol (12-methyl-tridecanoyl, iso-C14) + Diphosphate in the cytosol. isotetradecanoyl-phosphatidate cytidylyltransferase (EC 2.7.7.41), encoded by ABI39_RS09750 or WP_007856225.1.
- CDP-1,2-diisotetradecanoylglycerol (12-methyl-tridecanoyl, iso-C14) + L-serine → CMP + proton + Phosphatidylserine (12-methyl-tridecanoyl, iso-C14) in the cytosol. isotetradecanoyl-CDPdiacylglycerol-serine O-phosphatidyltransferase (EC 2.7.8.8), encoded by GKD17_RS03010 [WP_007840653.1] or ABI39_RS09525.
- proton + Phosphatidylserine (12-methyl-tridecanoyl, iso-C14) → Carbon dioxide + Phosphatidylethanolamine (12-methyl-tridecanoyl, iso-C14) in the cytosol. isotetradecanoyl-phosphatidylserine decarboxylase (EC 4.1.1.65), encoded by ABI39_RS09530.
- 1-isopentadecanoyl-sn-glycerol 3-phosphate (13-methyl-tetradecanoyl, iso-C15) + fa3coa,Iso-C15:0 CoA Isopentadecanoyl-CoA → Coenzyme A + proton + 1,2-diisopentadecanoyl-sn-glycerol 3-phosphate (13-methyl-tetradecanoyl, iso-C15) in the cytosol. isopentadecanoyl-1-acylglycerol-3-phosphate O-acyltransferase (EC 2.3.1.51), encoded by GKD17_RS04575 [WP_007837033.1] or ABI39_RS11350.
- CTP + proton + 1,2-diisopentadecanoyl-sn-glycerol 3-phosphate (13-methyl-tetradecanoyl, iso-C15) → CDP-1,2-diisopentadecanoylglycerol (13-methyl-tetradecanoyl, iso-C15) + Diphosphate in the cytosol. isopentadecanoyl-phosphatidate cytidylyltransferase (EC 2.7.7.41), encoded by WP_007856225.1 or ABI39_RS09750.
- CDP-1,2-diisopentadecanoylglycerol (13-methyl-tetradecanoyl, iso-C15) + L-serine → CMP + proton + Phosphatidylserine (13-methyl-tetradecanoyl, iso-C15) in the cytosol. isopentadecanoyl-CDPdiacylglycerol-serine O-phosphatidyltransferase (EC 2.7.8.8), encoded by ABI39_RS09525 or GKD17_RS03010 [WP_007840653.1].
- proton + Phosphatidylserine (13-methyl-tetradecanoyl, iso-C15) → Carbon dioxide + Phosphatidylethanolamine (13-methyl-tetradecanoyl, iso-C15) in the cytosol. isopentadecanoyl-phosphatidylserine decarboxylase (EC 4.1.1.65), encoded by ABI39_RS09530.
- 1-isohexadecanoyl-sn-glycerol 3-phosphate (14-methyl-pentadecanoyl, iso-C16) + fa6coa,Iso-C16:0 CoA Isohexadecanoyl-CoA → Coenzyme A + proton + 1,2-diisohexadecanoyl-sn-glycerol 3-phosphate (14-methyl-pentadecanoyl, iso-C16) in the cytosol. isohexadecanoyl-1-acylglycerol-3-phosphate O-acyltransferase (EC 2.3.1.51), encoded by ABI39_RS11350 or GKD17_RS04575 [WP_007837033.1].
- CTP + proton + 1,2-diisohexadecanoyl-sn-glycerol 3-phosphate (14-methyl-pentadecanoyl, iso-C16) → CDP-1,2-diisohexadecanoylglycerol (14-methyl-pentadecanoyl, iso-C16) + Diphosphate in the cytosol. isohexadecanoyl-phosphatidate cytidylyltransferase (EC 2.7.7.41), encoded by ABI39_RS09750 or WP_007856225.1.
- CDP-1,2-diisohexadecanoylglycerol (14-methyl-pentadecanoyl, iso-C16) + L-serine → CMP + proton + Phosphatidylserine (14-methyl-pentadecanoyl, iso-C16) in the cytosol. isohexadecanoyl-CDPdiacylglycerol-serine O-phosphatidyltransferase (EC 2.7.8.8), encoded by GKD17_RS03010 [WP_007840653.1] or ABI39_RS09525.
- proton + Phosphatidylserine (14-methyl-pentadecanoyl, iso-C16) → Carbon dioxide + Phosphatidylethanolamine (14-methyl-pentadecanoyl, iso-C16) in the cytosol. isohexadecanoyl-phosphatidylserine decarboxylase (EC 4.1.1.65), encoded by ABI39_RS09530.
- 1-anteisopentadecanoyl-sn-glycerol 3-phosphate (12-methyl-tetradecanoyl, anteiso-C15) + fa4coa,Anteiso-C15:0 CoA Anteisopentadecanoyl-CoA → Coenzyme A + proton + 1,2-dianteisopentadecanoyl-sn-glycerol 3-phosphate (12-methyl-tetradecanoyl, anteiso-C15) in the cytosol. anteisopentadecanoyl-1-acylglycerol-3-phosphate O-acyltransferase (EC 2.3.1.51), encoded by ABI39_RS11350 or GKD17_RS04575 [WP_007837033.1].
- CTP + proton + 1,2-dianteisopentadecanoyl-sn-glycerol 3-phosphate (12-methyl-tetradecanoyl, anteiso-C15) → CDP-1,2-dianteisopentadecanoylglycerol (12-methyl-tetradecanoyl, anteiso-C15) + Diphosphate in the cytosol. anteisopentadecanoyl-phosphatidate cytidylyltransferase (EC 2.7.7.41), encoded by WP_007856225.1 or ABI39_RS09750.
- CDP-1,2-dianteisopentadecanoylglycerol (12-methyl-tetradecanoyl, anteiso-C15) + L-serine → CMP + proton + Phosphatidylserine (12-methyl-tetradecanoyl, anteiso-C15) in the cytosol. anteisopentadecanoyl-CDPdiacylglycerol-serine O-phosphatidyltransferase (EC 2.7.8.8), encoded by GKD17_RS03010 [WP_007840653.1] or ABI39_RS09525.
- proton + Phosphatidylserine (12-methyl-tetradecanoyl, anteiso-C15) → Carbon dioxide + Phosphatidylethanolamine (12-methyl-tetradecanoyl, anteiso-C15) in the cytosol. anteisopentadecanoyl-phosphatidylserine decarboxylase (EC 4.1.1.65), encoded by ABI39_RS09530.
- CTP + proton + 1,2-didodecanoyl-sn-glycerol 3-phosphate → CDP-1,2-didodecanoylglycerol + Diphosphate in the cytosol. CDP-diacylglycerol synthetase (n-C12:0) (EC 2.7.7.41), encoded by ABI39_RS09750 or WP_007856225.1.
- CDP-1,2-didodecanoylglycerol + L-serine → CMP + proton + phosphatidylserine (didodecanoyl, n-C12:0) in the cytosol. Phosphatidylserine syntase (n-C12:0) (EC 2.7.8.8), encoded by GKD17_RS03010 [WP_007840653.1] or ABI39_RS09525.
- proton + phosphatidylserine (didodecanoyl, n-C12:0) → Carbon dioxide + phosphatidylethanolamine (didodecanoyl, n-C12:0) in the cytosol. Phosphatidylserine decarboxylase (n-C12:0) (EC 4.1.1.65), encoded by ABI39_RS09530.
- 1-tetradecanoyl-sn-glycerol 3-phosphate + Myristoyl-ACP (n-C14:0ACP) → acyl carrier protein + 1,2-ditetradecanoyl-sn-glycerol 3-phosphate in the cytosol. 1-tetradecanoyl-sn-glycerol 3-phosphate O-acyltransferase (n-C14:0) (EC 2.3.1.51), encoded by ABI39_RS11350 or GKD17_RS04575 [WP_007837033.1].
- 1-tetradec-7-enoyl-sn-glycerol 3-phosphate + cis-tetradec-7-enoyl-[acyl-carrier protein] (n-C14:1) → acyl carrier protein + 1,2-ditetradec-7-enoyl-sn-glycerol 3-phosphate in the cytosol. 1-tetradec-7-enoyl-sn-glycerol 3-phosphate O-acyltransferase (n-C14:1) (EC 2.3.1.51), encoded by ABI39_RS11350 or GKD17_RS04575 [WP_007837033.1].
- CTP + proton + 1,2-ditetradec-7-enoyl-sn-glycerol 3-phosphate → CDP-1,2-ditetradec-7-enoylglycerol + Diphosphate in the cytosol. CDP-diacylglycerol synthetase (n-C14:1) (EC 2.7.7.41), encoded by WP_007856225.1 or ABI39_RS09750.
- CDP-1,2-ditetradec-7-enoylglycerol + L-serine → CMP + proton + phosphatidylserine (ditetradec-7-enoyl, n-C14:1) in the cytosol. Phosphatidylserine syntase (n-C14:1) (EC 2.7.8.8), encoded by GKD17_RS03010 [WP_007840653.1] or ABI39_RS09525.
- proton + phosphatidylserine (ditetradec-7-enoyl, n-C14:1) → Carbon dioxide + phosphatidylethanolamine (ditetradec-7-enoyl, n-C14:1) in the cytosol. Phosphatidylserine decarboxylase (n-C14:1) (EC 4.1.1.65), encoded by ABI39_RS09530.
- 1-hexadecanoyl-sn-glycerol 3-phosphate + Palmitoyl-ACP (n-C16:0ACP) → acyl carrier protein + 1,2-dihexadecanoyl-sn-glycerol 3-phosphate in the cytosol. 1-hexadecanoyl-sn-glycerol 3-phosphate O-acyltransferase (n-C16:0) (EC 2.3.1.51), encoded by GKD17_RS04575 [WP_007837033.1] or ABI39_RS11350.
- 1-hexadec-9-enoyl-sn-glycerol 3-phosphate + cis-hexadec-9-enoyl-[acyl-carrier protein] (n-C16:1) → acyl carrier protein + 1,2-dihexadec-9-enoyl-sn-glycerol 3-phosphate in the cytosol. 1-hexadec-7-enoyl-sn-glycerol 3-phosphate O-acyltransferase (n-C16:1) (EC 2.3.1.51), encoded by ABI39_RS11350 or GKD17_RS04575 [WP_007837033.1].
- CTP + proton + 1,2-dihexadec-9-enoyl-sn-glycerol 3-phosphate → CDP-1,2-dihexadec-9-enoylglycerol + Diphosphate in the cytosol. CDP-diacylglycerol synthetase (n-C16:1) (EC 2.7.7.41), encoded by WP_007856225.1 or ABI39_RS09750.
- CDP-1,2-dihexadec-9-enoylglycerol + L-serine → CMP + proton + phosphatidylserine (dihexadec-9-enoyl, n-C16:1) in the cytosol. Phosphatidylserine syntase (n-C16:1) (EC 2.7.8.8), encoded by ABI39_RS09525 or GKD17_RS03010 [WP_007840653.1].
- proton + phosphatidylserine (dihexadec-9-enoyl, n-C16:1) → Carbon dioxide + phosphatidylethanolamine (dihexadec-9enoyl, n-C16:1) in the cytosol. Phosphatidylserine decarboxylase (n-C16:1) (EC 4.1.1.65), encoded by ABI39_RS09530.
- 1-octadecanoyl-sn-glycerol 3-phosphate + Octadecanoyl-ACP (n-C18:0ACP) → acyl carrier protein + 1,2-dioctadecanoyl-sn-glycerol 3-phosphate in the cytosol. 1-octadecanoyl-sn-glycerol 3-phosphate O-acyltransferase (n-C18:0) (EC 2.3.1.51), encoded by GKD17_RS04575 [WP_007837033.1] or ABI39_RS11350.
- 1-octadec-11-enoyl-sn-glycerol 3-phosphate + cis-octadec-11-enoyl-[acyl-carrier protein] (n-C18:1) → acyl carrier protein + 1,2-dioctadec-11-enoyl-sn-glycerol 3-phosphate in the cytosol. 1-octadec-7-enoyl-sn-glycerol 3-phosphate O-acyltransferase (n-C18:1) (EC 2.3.1.51), encoded by ABI39_RS11350 or GKD17_RS04575 [WP_007837033.1].
- CTP + proton + 1,2-dioctadec-11-enoyl-sn-glycerol 3-phosphate → CDP-1,2-dioctadec-11-enoylglycerol + Diphosphate in the cytosol. CDP-diacylglycerol synthetase (n-C18:1) (EC 2.7.7.41), encoded by ABI39_RS09750 or WP_007856225.1.
- CDP-1,2-dioctadec-11-enoylglycerol + L-serine → CMP + proton + phosphatidylserine (dioctadec-11-enoyl, n-C18:1) in the cytosol. Phosphatidylserine syntase (n-C18:1) (EC 2.7.8.8), encoded by ABI39_RS09525 or GKD17_RS03010 [WP_007840653.1].
- proton + phosphatidylserine (dioctadec-11-enoyl, n-C18:1) → Carbon dioxide + phosphatidylethanolamine (dioctadec-11-enoyl, n-C18:1) in the cytosol. Phosphatidylserine decarboxylase (n-C18:1) (EC 4.1.1.65), encoded by ABI39_RS09530.
- ATP + Coenzyme A + Pimelate → AMP + Pimeloyl-CoA + Diphosphate in the cytosol. 6-carboxyhexanoate-CoA ligase (EC 6.2.1.14), no gene assigned.
- 1,2-Diacyl-sn-glycerol (didodecanoyl, n-C12:0) + ATP → ADP + proton + 1,2-didodecanoyl-sn-glycerol 3-phosphate in the cytosol. diacylglycerol kinase (n-C12:0) (EC 2.7.1.107), encoded by GKD17_RS08350 [WP_007838259.1] or ABI39_RS14145 or GKD17_RS03405 [WP_007836218.1].
- 1,2-Diacyl-sn-glycerol (ditetradecanoyl, n-C14:0) + ATP → ADP + proton + 1,2-ditetradecanoyl-sn-glycerol 3-phosphate in the cytosol. diacylglycerol kinase (n-C14:0) (EC 2.7.1.107), encoded by ABI39_RS14145 or GKD17_RS03405 [WP_007836218.1] or GKD17_RS08350 [WP_007838259.1].
- 1,2-Diacyl-sn-glycerol (ditetradec-7-enoyl, n-C14:1) + ATP → ADP + proton + 1,2-ditetradec-7-enoyl-sn-glycerol 3-phosphate in the cytosol. diacylglycerol kinase (n-C14:1) (EC 2.7.1.107), encoded by GKD17_RS03405 [WP_007836218.1] or ABI39_RS14145 or GKD17_RS08350 [WP_007838259.1].
- 1,2-Diacyl-sn-glycerol (dihexadecanoyl, n-C16:0) + ATP → ADP + proton + 1,2-dihexadecanoyl-sn-glycerol 3-phosphate in the cytosol. diacylglycerol kinase (n-C16:0) (EC 2.7.1.107), encoded by GKD17_RS08350 [WP_007838259.1] or GKD17_RS03405 [WP_007836218.1] or ABI39_RS14145.
- 1,2-Diacyl-sn-glycerol (dihexadec-9-enoyl, n-C16:1) + ATP → ADP + proton + 1,2-dihexadec-9-enoyl-sn-glycerol 3-phosphate in the cytosol. diacylglycerol kinase (n-C16:1) (EC 2.7.1.107), encoded by GKD17_RS08350 [WP_007838259.1] or GKD17_RS03405 [WP_007836218.1] or ABI39_RS14145.
- 1,2-Diacyl-sn-glycerol (dioctadecanoyl, n-C18:0) + ATP → ADP + proton + 1,2-dioctadecanoyl-sn-glycerol 3-phosphate in the cytosol. diacylglycerol kinase (n-C18:0) (EC 2.7.1.107), encoded by ABI39_RS14145 or GKD17_RS03405 [WP_007836218.1] or GKD17_RS08350 [WP_007838259.1].
- 1,2-Diacyl-sn-glycerol (dioctadec-11-enoyl, n-C18:1) + ATP → ADP + proton + 1,2-dioctadec-11-enoyl-sn-glycerol 3-phosphate in the cytosol. diacylglycerol kinase (n-C18:1) (EC 2.7.1.107), encoded by GKD17_RS03405 [WP_007836218.1] or ABI39_RS14145 or GKD17_RS08350 [WP_007838259.1].
- (2-Aminoethyl)phosphonate + CTP + proton → CMP-2-aminoethylphosphonate + Diphosphate in the cytosol. Ethanolamine-Phosphate Cytidylyltransferase (EC 2.7.7.14), encoded by ABI39_RS08120.
- 2-Acyl-Sn-Glycero-3-Phosphocholine + Water → R total + sn-Glycero-3-phosphocholine + proton in the cytosol. 2-Acyl-sn-glycero-3-phosphocholine acylhydrolase, encoded by GKD17_RS15835 [WP_007832017.1] or GKD17_RS15830 [WP_007832018.1].
- 2 Water + Phosphatidylcholine ⇌ R total 2 position + R total + sn-Glycero-3-phosphocholine + 2 proton in the cytosol. 2-Lysophosphatidylcholine acylhydrolase, encoded by GKD17_RS15830 [WP_007832018.1] or GKD17_RS15835 [WP_007832017.1].
- 2-Acyl-sn-glycero-3-phosphoethanolamine + Water ⇌ R total + sn-Glycero-3-phosphoethanolamine in the cytosol. L-2-Lysophosphatidylethanolamine aldehydohydrolase, encoded by GKD17_RS15830 [WP_007832018.1] or GKD17_RS15835 [WP_007832017.1].
- sn-Glycero-3-phosphoethanolamine + Water → Ethanolamine + Glycerol 3-phosphate + proton in the cytosol. Glycerophosphodiester phosphodiesterase (Glycerophosphoethanolamine) (EC 3.1.4.46), encoded by ABI39_RS05190 or GKD17_RS00210 [WP_007834395.1] or ABI39_RS03930.
- sn-Glycero-3-phosphocholine + Water → Choline + Glycerol 3-phosphate + proton in the cytosol. Glycerophosphodiester Phosphodiesterase (Glycerophosphocholine) (EC 3.1.4.2, 3.1.4.46), encoded by GKD17_RS00210 [WP_007834395.1] or ABI39_RS03930 or ABI39_RS05190.
- Choline + Nicotinamide adenine dinucleotide phosphate ⇌ betaine aldehyde + proton + Nicotinamide adenine dinucleotide phosphate - reduced in the cytosol. Choline dehydrogenase (NADP), encoded by GKD17_RS19940 [WP_007838886.1] or ABI39_RS03515 or WP_007845947.1 or ABI39_RS07615.
- Glycerophosphoglycerol + Water → Glycerol 3-phosphate + Glycerol + proton in the cytosol. Glycerophosphodiester phosphodiesterase (Glycerophosphoglycerol) (EC 3.1.4.46), encoded by ABI39_RS03930 or GKD17_RS00210 [WP_007834395.1] or ABI39_RS05190.
- cholesterol + Phosphatidylcholine → lysophosphatidylcholine + cholesterol ester in the cytosol. Phosphatidylcholine:Sterol O-Acyltransferase (EC 2.3.1.43), encoded by ABI39_RS14250 or WP_007843914.1.
- Water + lysophosphatidylcholine → R total + sn-Glycero-3-phosphocholine + proton in the cytosol. Lysophospholipase, encoded by GKD17_RS15830 [WP_007832018.1] or GKD17_RS15835 [WP_007832017.1].
- 2-Acyl-Sn-Glycero-3-Phosphocholine ⇌ lysophosphatidylcholine in the cytosol. Lysolecithin 2,3-acylmutase, encoded by WP_007839853.1 or ABI39_RS00205.
- 1,2-Dianteisoheptadecanoyl-sn-glycerol + ATP → ADP + proton + 1,2-dianteisoheptadecanoyl-sn-glycerol 3-phosphate (14-methyl-hexadecanoyl, anteiso-C17) in the cytosol. anteisoheptadecanoyl-Diacylglycerol kinase (EC 2.7.1.107), encoded by GKD17_RS08350 [WP_007838259.1] or ABI39_RS14145 or GKD17_RS03405 [WP_007836218.1].
- 1,2-Dianteisopentadecanoyl-sn-glycerol + ATP → ADP + proton + 1,2-dianteisopentadecanoyl-sn-glycerol 3-phosphate (12-methyl-tetradecanoyl, anteiso-C15) in the cytosol. anteisopentadecanoyl-Diacylglycerol kinase (EC 2.7.1.107), encoded by GKD17_RS03405 [WP_007836218.1] or ABI39_RS14145 or GKD17_RS08350 [WP_007838259.1].
- 1,2-Diisoheptadecanoyl-sn-glycerol + ATP → ADP + proton + 1,2-diisoheptadecanoyl-sn-glycerol 3-phosphate (15-methyl-hexadecanoyl, iso-C17) in the cytosol. isoheptadecanoyl-Diacylglycerol kinase (EC 2.7.1.107), encoded by ABI39_RS14145 or GKD17_RS03405 [WP_007836218.1] or GKD17_RS08350 [WP_007838259.1].
- 1,2-Diisohexadecanoyl-sn-glycerol + ATP → ADP + proton + 1,2-diisohexadecanoyl-sn-glycerol 3-phosphate (14-methyl-pentadecanoyl, iso-C16) in the cytosol. isohexadecanoyl-Diacylglycerol kinase (EC 2.7.1.107), encoded by GKD17_RS08350 [WP_007838259.1] or GKD17_RS03405 [WP_007836218.1] or ABI39_RS14145.
- 1,2-Diisopentadecanoyl-sn-glycerol + ATP → ADP + proton + 1,2-diisopentadecanoyl-sn-glycerol 3-phosphate (13-methyl-tetradecanoyl, iso-C15) in the cytosol. isopentadecanoyl-Diacylglycerol kinase (EC 2.7.1.107), encoded by GKD17_RS03405 [WP_007836218.1] or ABI39_RS14145 or GKD17_RS08350 [WP_007838259.1].
- 1,2-Diisotetradecanoyl-sn-glycerol + ATP → ADP + proton + 1,2-diisotetradecanoyl-sn-glycerol 3-phosphate (12-methyl-tridecanoyl, iso-C14) in the cytosol. isotetradecanoyl-Diacylglycerol kinase (EC 2.7.1.107), encoded by GKD17_RS08350 [WP_007838259.1] or GKD17_RS03405 [WP_007836218.1] or ABI39_RS14145.
- N-methylethanolaminium phosphate(1-) + CTP + proton ⇌ CDP-N-methylethanolamine + Diphosphate in the cytosol. CTP:N-methylethanolamine-phosphate cytidylyltransferase, encoded by ABI39_RS06945 or ABI39_RS02475 or WP_007856373.1.
- CTP + O-phosphonatoethanaminium(1-) + proton → CDP-ethanolamine(1-) + Diphosphate in the cytosol. Phosphoethanolamine Cytidyltransferase (EC 2.7.7.14), encoded by ABI39_RS08120.
- 1-alkyl 2-acylglycerol + CDP-ethanolamine(1-) + proton → 1-alkyl 2-acylglycerol 3-phosphoethanolamine + CMP + Water in the cytosol. Alkyl Acylglycerol Phosphoethanolamine Transferase, encoded by ABI39_RS04335 or mraY [WP_007834748.1].

Genes: ABI39_RS16755, WP_007851704.1, ABI39_RS20620, fabD, GKD17_RS10840, ABI39_RS11350, GKD17_RS04575, ABI39_RS04335, mraY, ABI39_RS07835, WP_007852755.1, GKD17_RS18060, GKD17_RS01710, ABI39_RS12790, GKD17_RS19940, ABI39_RS03515, WP_007845947.1, ABI39_RS07615, ABI39_RS09670, ABI39_RS09245, GKD17_RS08350, ABI39_RS14145, GKD17_RS03405, ABI39_RS09750, WP_007856225.1, ABI39_RS08120, ABI39_RS21145, WP_007840051.1, GKD17_RS15835, GKD17_RS15830, WP_007843569.1, GKD17_RS00210, ABI39_RS03930, ABI39_RS05190, ABI39_RS10360, metA, ABI39_RS14250, WP_007843914.1, WP_007839853.1, ABI39_RS00205, ABI39_RS06945, ABI39_RS02475, WP_007856373.1, ABI39_RS09530, GKD17_RS03010, ABI39_RS09525

Subsystem: Glycerophospholipid metabolism